Thiamine metabolism in Acinetobacter baumannii strain 470.1579
Subsystem of iCN718 strain model 470.1579, a genome-scale metabolic model of Acinetobacter baumannii strain 470.1579. It holds 9 reactions and 8 genes.

- H2O + Thiamin <=> 4-Amino-5-hydroxymethyl-2-methylpyrimidine + 4-Methyl-5-(2-hydroxyethyl)-thiazole + H+ in the cytosol. Thiaminase (EC 3.5.99.2), encoded by ABAYE0200.
- 4-Amino-5-hydroxymethyl-2-methylpyrimidine + ATP C10H12N5O13P3 => 4-Amino-2-methyl-5-phosphomethylpyrimidine + ADP C10H12N5O10P2 + H+ in the cytosol. Hydroxymethylpyrimidine kinase (ATP) (EC 2.7.1.49), encoded by ABAYE2989.
- 4-Amino-2-methyl-5-phosphomethylpyrimidine + ATP C10H12N5O13P3 => 2-Methyl-4-amino-5-hydroxymethylpyrimidine diphosphate + ADP C10H12N5O10P2 in the cytosol. Phosphomethylpyrimidine kinase (EC 2.7.4.7), encoded by ABAYE2989.
- 2-Methyl-4-amino-5-hydroxymethylpyrimidine diphosphate + 4-Methyl-5-(2-phosphoethyl)-thiazole + H+ => Diphosphate + Thiamin monophosphate in the cytosol. Thiamine-phosphate diphosphorylase (EC 2.5.1.3), encoded by ABAYE1010.
- ATP C10H12N5O13P3 + Thiamin monophosphate => ADP C10H12N5O10P2 + Thiamine diphosphate in the cytosol. Thiamine-phosphate kinase (EC 2.7.4.16), encoded by ABAYE0093.
- H2O + Thiamine diphosphate <=> H+ + Phosphate + Thiamin monophosphate in the cytosol. Thiamin pyrophosphatase (EC 3.6.1, 3.6.1.-, 3.6.1.15), encoded by ABAYE3296.
- 4-Methyl-5-(2-hydroxyethyl)-thiazole + ATP C10H12N5O13P3 <=> 4-Methyl-5-(2-phosphoethyl)-thiazole + ADP C10H12N5O10P2 + H+ in the cytosol. Hydroxyethylthiazole kinase (EC 2.7.1.50), encoded by ABAYE1466.
- 5-amino-1-(5-phospho-D-ribosyl)imidazole => 4-Amino-5-hydroxymethyl-2-methylpyrimidine in the cytosol. TBT, encoded by ABAYE3518.
- Glycine <=> Iminoglycine in the cytosol. DAAO, encoded by ABAYE2910.

Genes: ABAYE2989, ABAYE1010, ABAYE0093, ABAYE1466, ABAYE0200, ABAYE3296, ABAYE3518, ABAYE2910